# Bacterial secretion system - Staphylococcus aureus subsp. aureus USA300_FPR3757 (CA-MRSA)
KEGG pathway saa03070
Organism: Staphylococcus aureus subsp. aureus USA300_FPR3757 (CA-MRSA) (Prokaryotes > Bacteria > Bacilli > Staphylococcus)
Derived from the reference map by orthology, which does not show that the pathway is active here.
Class: Environmental Information Processing > Membrane transport

## Genes
  secF (SAUSA300_1593): protein-export membrane protein SecF [K12257]
  SAUSA300_0520: preprotein translocase, SecE subunit [K03073]
  secG (SAUSA300_0762): preprotein translocase, SecG subunit [K03075]
  SAUSA300_2184: preprotein translocase, SecY subunit [K03076]
  SAUSA300_2588: preprotein translocase, SecY protein [K03076]
  yajC (SAUSA300_1594): preprotein translocase, YajC subunit [K03210]
  oxaA (SAUSA300_2046): membrane protein oxaA precursor [K03217]
  secA (SAUSA300_0737): preprotein translocase, SecA subunit [K03070; EC 7.4.2.8]
  SAUSA300_2584: preprotein translocase, secA protein [K03070; EC 7.4.2.8]
  ftsY (SAUSA300_1128): signal recognition particle-docking protein FtsY [K03110]
  ffh (SAUSA300_1130): signal recognition particle protein [K03106; EC 3.6.5.4]
  SAUSA300_0348: twin-arginine translocation protein, TatA/E family [K03116]
  tatC (SAUSA300_0347): Sec-independent protein translocase TatC [K03118]
  traK (SAUSA300_pUSA0320): transfer complex protein TraK [K03205; EC 7.4.2.8]
